# Aminobenzoate degradation - Yersinia enterocolitica subsp. palearctica 105.5R(r) (serotype:O:9)
KEGG pathway yep00627
Organism: Yersinia enterocolitica subsp. palearctica 105.5R(r) (serotype:O:9) (Prokaryotes > Bacteria > Enterobacteria > Yersinia)
Genes are placed on KEGG's reference pathway by orthology. The organism may not use every step.
Class: Metabolism > Xenobiotics biodegradation and metabolism

Reactions:
  Benzoyl phosphate => Benzoate. Benzoyl phosphate + H2O <=> Benzoate + Orthophosphate (R01421, EC 3.6.1.7). Catalysed by acylphosphatase: YE105_C2532.
  Phenol => 4-Hydroxybenzoate. 4-Hydroxybenzoate <=> Phenol + CO2 (R01238, EC 4.1.1.61). Catalysed by flavin prenyltransferase: YE105_C2790.
  Benzamide => Benzoate. Benzamide + H2O <=> Benzoate + Ammonia (R05590, EC 3.5.1.4). Catalysed by amidase: YE105_C0696.
